Pentose phosphate pathway in an organism or community that the file does not name
Subsystem of SRR9220471.asm1 (Gibbons-Lab/2021_microbiome_course_data), a genome-scale metabolic model of an organism or community that the file does not name. It holds 14 reactions and 14 genes.
The model file names no subsystems; reactions are grouped by the subsystem or pathway that their identifiers have in BiGG, VMH, KEGG or MetaCyc, so a group may be only a fragment of its pathway.

1. Sedoheptulose 1,7-bisphosphate D-glyceraldehyde-3-phosphate-lyase, EC 4.1.2.13
   Sedoheptulose 1,7-bisphosphate <=> Dihydroxyacetone phosphate + D-Erythrose 4-phosphate  (cytosol)
   Genes: k141_19_75

2. Transaldolase, EC 2.2.1.2
   Glyceraldehyde 3-phosphate + Sedoheptulose 7-phosphate <=> D-Erythrose 4-phosphate + D-Fructose 6-phosphate  (cytosol)
   Genes: k141_21_155

3. Transketolase, EC 2.2.1.1
   D-Erythrose 4-phosphate + D-Xylulose 5-phosphate <=> D-Fructose 6-phosphate + Glyceraldehyde 3-phosphate  (cytosol)
   Genes: k141_21_154

4. Transketolase, EC 2.2.1.1
   Alpha-D-Ribose 5-phosphate + D-Xylulose 5-phosphate <=> Glyceraldehyde 3-phosphate + Sedoheptulose 7-phosphate  (cytosol)
   Genes: k141_21_154

5. Glucose 6-phosphate dehydrogenase, EC 1.1.1.363, 1.1.1.49
   D-Glucose 6-phosphate + NADP+ <=> 6-phospho-D-glucono-1,5-lactone + H+ + NADPH  (cytosol)
   Genes: k141_21_379

6. 6-phosphogluconolactonase, EC 3.1.1.31
   6-phospho-D-glucono-1,5-lactone + H2O => 6-Phospho-D-gluconate + H+  (cytosol)
   Genes: k141_21_377 or k141_7_28

7. 6-phosphogluconate dehydratase, EC 4.2.1.12
   6-Phospho-D-gluconate => 2-Dehydro-3-deoxy-D-gluconate 6-phosphate + H2O  (cytosol)
   Genes: k141_12_16 or k141_21_485

8. 2-dehydro-3-deoxy-phosphogluconate aldolase, EC 4.1.2.14, 4.1.2.55
   2-Dehydro-3-deoxy-D-gluconate 6-phosphate => Glyceraldehyde 3-phosphate + Pyruvate  (cytosol)

9. Phosphogluconate dehydrogenase, EC 1.1.1.351, 1.1.1.44
   6-Phospho-D-gluconate + NADP+ => CO2 + NADPH + D-Ribulose 5-phosphate  (cytosol)
   Genes: k141_19_231 or k141_21_382

10. Ribulose 5-phosphate 3-epimerase, EC 5.1.3.1
   D-Ribulose 5-phosphate <=> D-Xylulose 5-phosphate  (cytosol)
   Genes: k141_21_112

11. Phosphoketolase (xylulose-5-phosphate utilizing)
   Phosphate + D-Xylulose 5-phosphate => Acetyl phosphate + Glyceraldehyde 3-phosphate + H2O  (cytosol)
   Genes: k141_21_318

12. Ribose-5-phosphate isomerase, EC 5.3.1.6
   Alpha-D-Ribose 5-phosphate <=> D-Ribulose 5-phosphate  (cytosol)
   Genes: k141_19_400

13. Glucose 6 phosphate isomerase, EC 5.1.3.15, 5.3.1.9
   D-Glucose 6-phosphate <=> Beta D glucose 6 phosphate  (cytosol)
   Genes: k141_19_268

14. Beta-D-Glucose-6-phosphate NADP+ 1-oxoreductase, EC 1.1.1.363, 1.1.1.49
   Beta D glucose 6 phosphate + NADP+ => 6-phospho-D-glucono-1,5-lactone + H+ + NADPH  (cytosol)
   Genes: k141_21_379

Genes: k141_12_16, k141_21_485, k141_19_75, k141_21_379, k141_19_268, k141_19_231, k141_21_382, k141_21_377, k141_7_28, k141_21_318, k141_21_112, k141_19_400, k141_21_155, k141_21_154